Glycolysis / Gluconeogenesis in an organism or community that the file does not name
Subsystem of bin15_SPAdes_re-assembly_contigs.fa_assembly.RAST.mdl (vicru93/Community-scale-metabolic-modelling-in-AD), a genome-scale metabolic model of an organism or community that the file does not name. It holds 14 reactions and 31 genes.
The model file names no subsystems; reactions are grouped by the subsystem or pathway that their identifiers have in BiGG, VMH, KEGG or MetaCyc, so a group may be only a fragment of its pathway.

reaction | equation | compartment | EC | gene rule | PMID
D-Glyceraldehyde-3-phosphate:NAD+ oxidoreductase(phosphorylating) | NAD + Phosphate + Glyceraldehyde3-phosphate ⇌ NADH + H+ + 1,3-Bisphospho-D-glycerate | cytosol | 1.2.1.59, 1.2.1.12 | bin15_SPAdes_re-assembly_contigs.fa_assembly.RAST.CDS.805_mRNA and bin15_SPAdes_re-assembly_contigs.fa_assembly.RAST.CDS.805 | -
ATP:3-phospho-D-glycerate 1-phosphotransferase | ATP + 3-Phosphoglycerate ⇌ ADP + 1,3-Bisphospho-D-glycerate | cytosol | 2.7.2.3 | bin15_SPAdes_re-assembly_contigs.fa_assembly.RAST.CDS.738 and bin15_SPAdes_re-assembly_contigs.fa_assembly.RAST.CDS.738_mRNA | -
Acetaldehyde:NAD+ oxidoreductase | H2O + NAD + Acetaldehyde → NADH + Acetate + 2 H+ | cytosol | 1.2.1.5, 1.2.1.3 | bin15_SPAdes_re-assembly_contigs.fa_assembly.RAST.CDS.1596 and bin15_SPAdes_re-assembly_contigs.fa_assembly.RAST.CDS.1596_mRNA | -
GTP:oxaloacetate carboxy-lyase (adding GTP;phosphoenolpyruvate-forming) | Oxaloacetate + GTP → CO2 + GDP + Phosphoenolpyruvate | cytosol | 4.1.1.32 | bin15_SPAdes_re-assembly_contigs.fa_assembly.RAST.CDS.880_mRNA and bin15_SPAdes_re-assembly_contigs.fa_assembly.RAST.CDS.880 | -
2-phospho-D-glycerate hydro-lyase (phosphoenolpyruvate-forming) | 2-Phospho-D-glycerate ⇌ H2O + Phosphoenolpyruvate | cytosol | 4.2.1.11 | bin15_SPAdes_re-assembly_contigs.fa_assembly.RAST.CDS.2236_mRNA and bin15_SPAdes_re-assembly_contigs.fa_assembly.RAST.CDS.2236 | -
D-glyceraldehyde-3-phosphate aldose-ketose-isomerase | Glyceraldehyde3-phosphate ⇌ Glycerone-phosphate | cytosol | 5.3.1.1 | bin15_SPAdes_re-assembly_contigs.fa_assembly.RAST.CDS.737 and bin15_SPAdes_re-assembly_contigs.fa_assembly.RAST.CDS.737_mRNA | -
2-Phospho-D-glycerate 2,3-phosphomutase | 2-Phospho-D-glycerate ⇌ 3-Phosphoglycerate | cytosol | 5.4.2.12, 5.4.2.1, 5.4.2.11 | bin15_SPAdes_re-assembly_contigs.fa_assembly.RAST.CDS.736_mRNA and bin15_SPAdes_re-assembly_contigs.fa_assembly.RAST.CDS.736 | -
pyruvate:thiamin diphosphate acetaldehydetransferase (decarboxylating) | Pyruvate + TPP + H+ → CO2 + 2-Hydroxyethyl-ThPP | cytosol | 4.1.1.1, 2.2.1.6, 1.2.4.1 | (bin15_SPAdes_re-assembly_contigs.fa_assembly.RAST.CDS.1492_mRNA and bin15_SPAdes_re-assembly_contigs.fa_assembly.RAST.CDS.1492) or (bin15_SPAdes_re-assembly_contigs.fa_assembly.RAST.CDS.927_mRNA and bin15_SPAdes_re-assembly_contigs.fa_assembly.RAST.CDS.927 and bin15_SPAdes_re-assembly_contigs.fa_assembly.RAST.CDS.619_mRNA and bin15_SPAdes_re-assembly_contigs.fa_assembly.RAST.CDS.619) | -
alpha-D-Glucose 1-phosphate 1,6-phosphomutase | Glucose-1-phosphate ⇌ D-glucose-6-phosphate | cytosol | 5.4.2.5, 5.4.2.2 | bin15_SPAdes_re-assembly_contigs.fa_assembly.RAST.CDS.1160_mRNA and bin15_SPAdes_re-assembly_contigs.fa_assembly.RAST.CDS.1160 | -
D-glucose-6-phosphate aldose-ketose-isomerase | D-glucose-6-phosphate ⇌ D-fructose-6-phosphate | cytosol | 5.3.1.9 | bin15_SPAdes_re-assembly_contigs.fa_assembly.RAST.CDS.244_mRNA and bin15_SPAdes_re-assembly_contigs.fa_assembly.RAST.CDS.244 | -
D-glucose 1-epimerase | D-Glucose ⇌ beta-D-Glucose | cytosol | 5.1.3.3 | bin15_SPAdes_re-assembly_contigs.fa_assembly.RAST.CDS.2372 and bin15_SPAdes_re-assembly_contigs.fa_assembly.RAST.CDS.2372_mRNA | -
pyruvate:ferredoxin 2-oxidoreductase (CoA-acetylating) | CoA + Pyruvate + 2 Oxidizedferredoxin → CO2 + Acetyl-CoA + H+ + 2 Reducedferredoxin | cytosol | 1.2.7.-, 1.2.7.1 | bin15_SPAdes_re-assembly_contigs.fa_assembly.RAST.CDS.965 or bin15_SPAdes_re-assembly_contigs.fa_assembly.RAST.CDS.966 or bin15_SPAdes_re-assembly_contigs.fa_assembly.RAST.CDS.967 | -
ATP:alpha-D-glucose 6-phosphotransferase | ATP + ALPHA-D-GLUCOSE ⇌ ADP + H+ + 6-O-phosphonato-alpha-D-glucopyranose | cytosol | 2.7.1.2, 2.7.1.1 | bin15_SPAdes_re-assembly_contigs.fa_assembly.RAST.CDS.447 and bin15_SPAdes_re-assembly_contigs.fa_assembly.RAST.CDS.447_mRNA | -
phosphoglucose mutase | Glucose-1-phosphate ⇌ 6-O-phosphonato-alpha-D-glucopyranose | cytosol | 5.4.2.2 | bin15_SPAdes_re-assembly_contigs.fa_assembly.RAST.CDS.1160_mRNA and bin15_SPAdes_re-assembly_contigs.fa_assembly.RAST.CDS.1160 | -